One subsystem of AGORA2 Pseudomonas aeruginosa 39016, a genome-scale metabolic model of Pseudomonas aeruginosa 39016, version 2.01: 30 reactions and 39 genes.
Reactions are grouped by the subsystem they have in other AGORA2 strains.

- chorismate + L-glutamine => 4-amino-4-deoxychorismate + L-glutamate in the cytoplasm. 4-amino-4-deoxychorismate synthase (EC 2.6.1.85), encoded by 798130.4.4881_21.peg or 798130.4.6137_22.peg.
- 4-amino-4-deoxychorismate => 4-Aminobenzoate + H+ + Pyruvate in the cytoplasm. 4-aminobenzoate synthase (EC 4.1.3.38), encoded by 798130.4.1532.peg.
- 2-Amino-4-hydroxy-6-hydroxymethyl-7,8-dihydropteridine + 4-Aminobenzoate => Dihydropteroate + H2O in the cytoplasm. dihydropteroate synthase (EC 2.5.1.15), encoded by PA39016_RS27515 or WP_003095197.1.
- ATP + Dihydropteroate + L-glutamate => ADP + 7,8-Dihydrofolate + H+ + phosphate in the cytoplasm. dihydrofolate synthase (EC 6.3.2.12), encoded by 798130.4.1690_11_19.peg.
- 7,8-Dihydrofolate + NADP+ <=> Folate + NADPH in the cytoplasm. dihydrofolate reductase (EC 1.5.1.3), encoded by PA39016_RS19995 or WP_003084430.1 or PA39016_RS01780.
- 7,8-Dihydrofolate + H+ + NADPH <=> NADP+ + 5,6,7,8-Tetrahydrofolate in the cytoplasm. Dihydrofolate Reductase (EC 1.5.1.3), encoded by 798130.4.2053_12.peg or 798130.4.3904_12.peg.
- 5-formyltetrahydrofolate(2-) + L-glutamate <=> H+ + N-Formyl-L-glutamate + 5,6,7,8-Tetrahydrofolate in the cytoplasm. 5-Formyltetrahydrofolate:L-glutamate N-formiminotransferase, encoded by WP_023098410.1 or PA39016_RS32025.
- ATP + L-glutamate + 5,6,7,8-Tetrahydrofolate => ADP + H+ + phosphate + Tetrahydrofolyl-[Glu](2) in the cytoplasm. TetrahydrofolateL-glutamate gamma-ligase (ADP-forming) (EC 6.3.2.17), encoded by 798130.4.1690_11_19.peg.
- 5-Formiminotetrahydrofolate + L-glutamate <=> N-Formimidoyl-L-glutamate + H+ + 5,6,7,8-Tetrahydrofolate in the cytoplasm. Glutamate formiminotransferase (EC 2.1.2.5) @ Glutamate formyltransferase, encoded by WP_023098410.1 or PA39016_RS32025.
- Glycine + NAD+ + 5,6,7,8-Tetrahydrofolate => CO2 + 5,10-Methylenetetrahydrofolate + NADH + Ammonium in the cytoplasm. Glycine Cleavage System (EC 2.1.2.10), encoded by PA39016_RS05020 or WP_003086063.1.
- 5-Methyltetrahydrofolate + NADP+ <=> 2 H+ + 5,10-Methylenetetrahydrofolate + NADPH in the cytoplasm. methylenetetrahydrofolate reductase NADPH2 (EC 1.5.1.20), encoded by PA39016_RS02205.
- 5,10-Methylenetetrahydrofolate + NADP+ <=> 5,10-Methenyltetrahydrofolate + NADPH in the cytoplasm. Methylenetetrahydrofolate Dehydrogenase (NADP) (EC 1.5.1.5), encoded by PA39016_RS09685 and PA39016_RS09685.
- 5-formyltetrahydrofolate(2-) + H+ <=> H2O + 5,10-Methenyltetrahydrofolate in the cytoplasm. aminomethyltransferase, encoded by WP_003086063.1 or PA39016_RS05020.
- H2O + 5,10-Methenyltetrahydrofolate <=> 10-Formyltetrahydrofolate + H+ in the cytoplasm. Methenyltetrahydrofolate Cyclohydrolase (EC 3.5.4.9), encoded by PA39016_RS09685 and PA39016_RS09685.
- 10-Formyltetrahydrofolate + ATP + 4 L-glutamate => 10-formyltetrahydrofolate-[Glu](5) + ADP + 3 H2O + H+ + phosphate in the cytoplasm. Folylpolyglutamate Synthetase (10Fthf) (EC 6.3.2.17), encoded by PA39016_RS18215 and PA39016_RS18215.
- 10-Formyltetrahydrofolate + H2O => Formate + H+ + 5,6,7,8-Tetrahydrofolate in the cytoplasm. formyltetrahydrofolate deformylase (EC 3.5.1.10), encoded by PA39016_RS31140 or WP_003096786.1 or PA39016_RS24640 or WP_003093887.1.
- ATP + 7,8-Dihydrofolate + Formate <=> 10-Formyldihydrofolate + ADP + phosphate in the cytoplasm. Formate:dihydrofolate ligase (ADP-forming), encoded by WP_003086132.1.
- N2-Formyl-N1-(5-phospho-D-ribosyl)glycinamide + 2 H+ + 5,6,7,8-Tetrahydrofolate <=> N1-(5-Phospho-D-ribosyl)glycinamide + H2O + 5,10-Methenyltetrahydrofolate in the cytoplasm. rxn03005, encoded by PA39016_RS05020 or WP_003086063.1.
- 2-Amino-4-hydroxy-6-hydroxymethyl-7,8-dihydropteridine diphosphate + 4-Aminobenzoate => Dihydropteroate + Diphosphate in the cytoplasm. dihydropteroate synthase (EC 2.5.1.15), encoded by 798130.4.3606.peg.
- 7,8-dihydroneopterin 3-triphosphate(4-) + 3 H2O => Dihydroneopterin + 2 H+ + 3 phosphate in the cytoplasm. alkaline phosphatase (Dihydroneopterin) (EC 3.1.3.1), encoded by WP_003085359.1 or WP_003091639.1 or WP_003104245.1 or PA39016_RS19275.
- Dihydroneopterin => 2-Amino-4-hydroxy-6-hydroxymethyl-7,8-dihydropteridine + glycolaldehyde in the cytoplasm. dihydroneopterin aldolase (EC 4.1.2.25), encoded by 798130.4.4830_7.peg.
- 2-Amino-4-hydroxy-6-hydroxymethyl-7,8-dihydropteridine + ATP => 2-Amino-4-hydroxy-6-hydroxymethyl-7,8-dihydropteridine diphosphate + AMP + H+ in the cytoplasm. 2-amino-4-hydroxy-6-hydroxymethyldihydropteridine diphosphokinase (EC 2.7.6.3), encoded by 798130.4.3583.peg or 798130.4.4831.peg.
- meso-2,6-Diaminoheptanedioate + H2O + NADP+ <=> H+ + L-2-Amino-6-oxopimelate + NADPH + Ammonium in the cytoplasm. Meso-diaminopimelate D-dehydrogenase (EC 1.4.1.16), encoded by 798130.4.4256.peg.
- 7,8-dihydroneopterin 3-triphosphate(4-) + H2O => Dihydroneopterin monophosphate + H+ + Diphosphate in the cytoplasm. Dihydroneopterin triphosphate pyrophosphatase (EC 3.6.1.-), no gene assigned.
- Dihydroneopterin monophosphate + H2O => Dihydroneopterin + phosphate in the cytoplasm. Dihydroneopterin monophosphate dephosphorylase (EC 3.6.1.-), no gene assigned.
- 5-formyltetrahydrofolate(2-) + ATP => ADP + 5,10-Methenyltetrahydrofolate + phosphate in the cytoplasm. 5-Formethyltetrahydrofolate Cyclo-Ligase (EC 6.3.3.2), encoded by WP_003096321.1 or PA39016_RS30145 or WP_003087739.1 or WP_003084901.1.
- GTP + H2O => Formamidopyrimidine nucleoside triphosphate in the cytoplasm. GTP 7, 8-8, 9-Dihydrolase (EC 3.5.4.16), encoded by PA39016_RS09060 or PA39016_RS20000 or PA39016_RS31760.
- Formamidopyrimidine nucleoside triphosphate + H2O => 2,5-Diaminopyrimidine nucleoside triphosphate + Formate + H+ in the cytoplasm. Formamidopyrimidine Nucleoside Triphosphate 7, 8-8, 9-Dihydrolase (EC 3.5.4.16), encoded by PA39016_RS20000 or PA39016_RS09060 or PA39016_RS31760.
- 2,5-Diaminopyrimidine nucleoside triphosphate => 2,5-Diamino-6-(5-triphosphoryl-3,4-trihydroxy-2-oxopentyl)- amino-4-oxopyrimidine in the cytoplasm. GTP 7, 8-8, 9-Dihydrolase (EC 3.5.4.16), encoded by PA39016_RS20000 or PA39016_RS09060 or PA39016_RS31760.
- 7,8-dihydroneopterin 3-triphosphate(4-) + H2O => 2,5-Diamino-6-(5-triphosphoryl-3,4-trihydroxy-2-oxopentyl)- amino-4-oxopyrimidine in the cytoplasm. 2-Amino-4-Hydroxy-6- (Erythro-1, 2, 3-Trihydroxypropyl) Dihydropteridine Triphosphate 7, 8-8, 9-Dihydrolase (EC 3.5.4.16), encoded by PA39016_RS09060 or PA39016_RS20000 or PA39016_RS31760.

Genes: WP_023098410.1, PA39016_RS32025, 798130.4.1532.peg, 798130.4.4881_21.peg, 798130.4.6137_22.peg, WP_003085359.1, WP_003091639.1, WP_003104245.1, PA39016_RS19275, 798130.4.4256.peg, PA39016_RS19995, WP_003084430.1, PA39016_RS01780, 798130.4.2053_12.peg, 798130.4.3904_12.peg, 798130.4.1690_11_19.peg, 798130.4.4830_7.peg, PA39016_RS27515, WP_003095197.1, WP_003086132.1, 798130.4.3606.peg, WP_003086063.1, PA39016_RS05020, PA39016_RS18215, WP_003096321.1, PA39016_RS30145, WP_003087739.1, WP_003084901.1, PA39016_RS31140, WP_003096786.1, PA39016_RS24640, WP_003093887.1, 798130.4.3583.peg, 798130.4.4831.peg, PA39016_RS02205, PA39016_RS09685, PA39016_RS09060, PA39016_RS20000, PA39016_RS31760

Subsystem: Folate metabolism